Path2Models BMID000000142195: Taurine and hypotaurine metabolism
Organism: Rickettsia prowazekii (strain Rp22)
3 reactions and 4 genes.
The model assigns no subsystems; reactions are grouped by the KEGG pathway of their KEGG reaction, so a group may be only a fragment of its pathway. Arrows are two-way because the pipeline did not curate directions.

1. L-glutamate:NAD+ oxidoreductase (deaminating) (MNXR32818_i), EC 1.4.1.2, 1.4.1.3, 1.4.1.4
   H2O + NAD(+) + L-glutamate ⇌ H(+) + NADH(2-) + NH4(+) + 2-oxoglutarate  (intracellular)
   Genes: rpr22_CDS741 or rpr22_CDS085

2. acetyl-CoA:phosphate acetyltransferase (MNXR4502_i), EC 2.3.1.8
   CoA + acetyl phosphate(2-) ⇌ acetyl-CoA(4-) + phosphate  (intracellular)
   Genes: rpr22_CDS103

3. ATP:acetate phosphotransferase (MNXR390_i), EC 2.7.2.1, 2.7.2.15
   acetyl phosphate(2-) + ADP ⇌ acetate + ATP  (intracellular)
   Genes: rpr22_CDS104

Genes: rpr22_CDS741, rpr22_CDS085, rpr22_CDS103, rpr22_CDS104